Propanoate metabolism in Gardnerella pickettii JCP8017B
Subsystem of 1261063.4 (emmamglass/bacterialvaginosis_interactions), a genome-scale metabolic model of Gardnerella pickettii JCP8017B. It holds 5 reactions and 6 genes.
The model file names no subsystems; reactions are grouped by the subsystem or pathway that their identifiers have in BiGG, VMH, KEGG or MetaCyc, so a group may be only a fragment of its pathway.
The model names genes by KEGG entries, such as gvh:HMPREF9231_0976. These are probably homologs, not this organism's own genes.

reaction | equation | compartment | EC | gene rule | PMID
ATP:propanoate phosphotransferase | Propionate + ATP <-> Propionyl phosphate + ADP | cytosol | 2.7.2.1, 2.7.2.15 | gvh:HMPREF9231_0976 | -
PTAALT-RXN | Phosphate + Propionyl-CoA <-> CoA + Propionyl phosphate | cytosol | 2.3.1.-, 2.3.1.222, 2.3.1.8 | gvh:HMPREF9231_0975 | -
2-Hydroxybutyrate:NAD+ oxidoreductase | 2-Hydroxybutyrate + NAD <-> NADH + H+ + 2-Oxobutyrate | cytosol | 1.1.1.27 | gvg:HMPREF0421_20527 or gva:HMPREF0424_0663 | -
2-Oxobutanoate formate lyase | CoA + 2-Oxobutyrate <-> Propionyl-CoA + Formate | cytosol | 2.3.1.-, 2.3.1.54 | gvg:HMPREF0421_20633 | -
Propane-1,2-diol:NAD+ oxidoreductase | 1,2-Propanediol + NAD <-> NADH + H+ + L-Lactaldehyde | cytosol | 1.1.1.77 | gvh:HMPREF9231_0868 | -

Genes: gvg:HMPREF0421_20633, gvh:HMPREF9231_0976, gvh:HMPREF9231_0975, gvg:HMPREF0421_20527, gva:HMPREF0424_0663, gvh:HMPREF9231_0868